Pathway: Folate biosynthesis - Thermus thermophilus HB8
KEGG pathway ttj00790
Organism: Thermus thermophilus HB8 (Prokaryotes > Bacteria > Deinococcota > Thermus)
Projected from a reference pathway through KEGG orthologs, so not all of it need apply to this organism.
Class: Metabolism > Metabolism of cofactors and vitamins

Molybdenum cofactor biosynthesis, GTP => molybdenum cofactor (module M00880, complete in this genome):
(1) GTP => (8S)-3',8-Cyclo-7,8-dihydroguanosine 5'-triphosphate. GTP + S-Adenosyl-L-methionine + Reduced acceptor <=> (8S)-3',8-Cyclo-7,8-dihydroguanosine 5'-triphosphate + 5'-Deoxyadenosine + L-Methionine + Acceptor (R09394, EC 4.1.99.22). Catalysed by GTP 3',8-cyclase: TTHA0011.
(2) (8S)-3',8-Cyclo-7,8-dihydroguanosine 5'-triphosphate => Precursor Z. (8S)-3',8-Cyclo-7,8-dihydroguanosine 5'-triphosphate + H2O <=> Precursor Z + Diphosphate (R11372, EC 4.6.1.17). Catalysed by cyclic pyranopterin monophosphate synthase: TTHA1789.
(3) Precursor Z => Molybdopterin. Precursor Z + 2 Thiocarboxy-[sulfur-carrier protein] <=> Molybdopterin + 2 Sulfur-carrier protein (R09395, EC 2.8.1.12). Catalysed by MoaE-MoaD fusion protein: TTHA0059.
(4) Molybdopterin => Adenylated molybdopterin. ATP + Molybdopterin <=> Diphosphate + Adenylated molybdopterin (R09726, EC 2.7.7.75). Catalysed by molybdopterin adenylyltransferase: TTHA0341.
(5) Adenylated molybdopterin => Molybdoenzyme molybdenum cofactor. Adenylated molybdopterin + Molybdate <=> Molybdoenzyme molybdenum cofactor + AMP + H2O (R09735, EC 2.10.1.1). Catalysed by molybdopterin molybdotransferase: TTHA0110.

Tetrahydrofolate biosynthesis, GTP => THF (module M00126, partly present):
(1) GTP => Formamidopyrimidine nucleoside triphosphate. GTP + H2O <=> Formamidopyrimidine nucleoside triphosphate (R00428, EC 3.5.4.16). Catalysed by GTP cyclohydrolase IA: TTHA1878.
(2) Formamidopyrimidine nucleoside triphosphate => 2,5-Diaminopyrimidine nucleoside triphosphate. Formamidopyrimidine nucleoside triphosphate + H2O <=> 2,5-Diaminopyrimidine nucleoside triphosphate + Formate (R05046, EC 3.5.4.16). Catalysed by GTP cyclohydrolase IA: TTHA1878.
(3) 2,5-Diaminopyrimidine nucleoside triphosphate <=> 2,5-Diamino-6-(5'-triphosphoryl-3',4'-trihydroxy-2'-oxopentyl)-amino-4-oxopyrimidine (R05048, EC 3.5.4.16). Catalysed by GTP cyclohydrolase IA: TTHA1878.
(4) 2,5-Diamino-6-(5'-triphosphoryl-3',4'-trihydroxy-2'-oxopentyl)-amino-4-oxopyrimidine => 7,8-Dihydroneopterin 3'-triphosphate. 7,8-Dihydroneopterin 3'-triphosphate + H2O <=> 2,5-Diamino-6-(5'-triphosphoryl-3',4'-trihydroxy-2'-oxopentyl)-amino-4-oxopyrimidine (R04639, EC 3.5.4.16). Catalysed by GTP cyclohydrolase IA: TTHA1878.
(5) 7,8-Dihydroneopterin 3'-triphosphate => Dihydroneopterin phosphate. Reaction R04638. No gene is listed for this step.
(6) Dihydroneopterin phosphate => 7,8-Dihydroneopterin. Reaction R04621. No gene is listed for this step.
- Alternative to steps 5-6: 7,8-Dihydroneopterin 3'-triphosphate => 7,8-Dihydroneopterin. 7,8-Dihydroneopterin 3'-triphosphate + 3 H2O <=> 7,8-Dihydroneopterin + 3 Orthophosphate (R04620, EC 3.1.3.1). Catalysed by alkaline phosphatase: TTHB067.
(7) 7,8-Dihydroneopterin => 6-(Hydroxymethyl)-7,8-dihydropterin. 7,8-Dihydroneopterin <=> Glycolaldehyde + 6-(Hydroxymethyl)-7,8-dihydropterin (R03504, EC 4.1.2.25). Catalysed by 7,8-dihydroneopterin aldolase/epimerase/oxygenase: TTHA0190.
(8) 6-(Hydroxymethyl)-7,8-dihydropterin => 6-Hydroxymethyl-7,8-dihydropterin diphosphate. ATP + 6-(Hydroxymethyl)-7,8-dihydropterin <=> AMP + 6-Hydroxymethyl-7,8-dihydropterin diphosphate (R03503, EC 2.7.6.3). Catalysed by 2-amino-4-hydroxy-6-hydroxymethyldihydropteridine diphosphokinase: TTHA1749.
(9) From the product of step 7: 6-(Hydroxymethyl)-7,8-dihydropterin => Dihydropteroate. 6-(Hydroxymethyl)-7,8-dihydropterin + 4-Aminobenzoate <=> Dihydropteroate + H2O (R03066, EC 2.5.1.15). Catalysed by dihydropteroate synthase: TTHA0191.
(10) From the product of step 8: 6-Hydroxymethyl-7,8-dihydropterin diphosphate => Dihydropteroate. 6-Hydroxymethyl-7,8-dihydropterin diphosphate + 4-Aminobenzoate <=> Diphosphate + Dihydropteroate (R03067, EC 2.5.1.15). Catalysed by dihydropteroate synthase: TTHA0191.
(11) Dihydropteroate => Dihydrofolate. ATP + Dihydropteroate + L-Glutamate <=> ADP + Orthophosphate + Dihydrofolate (R02237, EC 6.3.2.12, 6.3.2.17). Catalysed by dihydrofolate synthase / folylpolyglutamate synthase: TTHA1340, TTHA0343.
(12) Dihydrofolate <=> Tetrahydrofolate. Reaction R00936 or R00939. No gene is listed for this step.

Further reactions:
- GTP => 2,5-Diamino-6-(5-phospho-D-ribosylamino)pyrimidin-4(3H)-one. GTP + 4 H2O <=> Formate + 2,5-Diamino-6-(5-phospho-D-ribosylamino)pyrimidin-4(3H)-one + 2 Orthophosphate (R00425, EC 3.5.4.25). Catalysed by 3,4-dihydroxy 2-butanone 4-phosphate synthase / GTP cyclohydrolase II: TTHA1062.
- 7,8-Dihydroneopterin => 7,8-Dihydroxanthopterin. 7,8-Dihydroneopterin + Oxygen <=> 7,8-Dihydroxanthopterin + Formate + Glycolaldehyde (R11037, EC 1.13.11.81). Catalysed by 7,8-dihydroneopterin aldolase/epimerase/oxygenase: TTHA0190.
- 7,8-Dihydroneopterin <=> 7,8-Dihydromonapterin (R11073, EC 5.1.99.8). Catalysed by 7,8-dihydroneopterin aldolase/epimerase/oxygenase: TTHA0190.
- Tetrahydrofolate <=> THF-L-glutamate. ATP + Tetrahydrofolate + L-Glutamate <=> ADP + Orthophosphate + THF-L-glutamate (R00942, EC 6.3.2.17). Catalysed by dihydrofolate synthase / folylpolyglutamate synthase: TTHA1340, TTHA0343.
- 4a-Hydroxytetrahydrobiopterin => Dihydrobiopterin. 4a-Hydroxytetrahydrobiopterin <=> Dihydrobiopterin + H2O (R04734, EC 4.2.1.96). Catalysed by 4a-hydroxytetrahydrobiopterin dehydratase: TTHA1803.
- Molybdoenzyme molybdenum cofactor => Guanylyl molybdenum cofactor. Molybdoenzyme molybdenum cofactor + GTP <=> Guanylyl molybdenum cofactor + Diphosphate (R11581, EC 2.7.7.77). Catalysed by molybdenum cofactor guanylyltransferase: TTHA1305.
- THF-polyglutamate <=> THF-polyglutamate. ATP + THF-polyglutamate(n) + L-Glutamate <=> ADP + Orthophosphate + THF-polyglutamate(n+1) (R04241, EC 6.3.2.17). Catalysed by dihydrofolate synthase / folylpolyglutamate synthase: TTHA1340, TTHA0343.

Modules complete in this genome:
- Molybdenum cofactor biosynthesis, GTP => molybdenum cofactor (M00880)
